Arginine and proline metabolism in Methanosarcina barkeri str. Fusaro
Subsystem of Methanosarcina_barkeri_str._fusaro_SEED_model (dengxiao01/model_contorl), a genome-scale metabolic model of Methanosarcina barkeri str. Fusaro. It holds 20 reactions and 26 genes.
The model file names no subsystems; reactions are grouped by the subsystem or pathway that their identifiers have in BiGG, VMH, KEGG or MetaCyc, so a group may be only a fragment of its pathway.

- L-glutamyl 5-phosphate + ADP ⇌ ATP + L-glutamate in the cytoplasm. mnxr100277c3 (EC 2.7.2.11), encoded by peg.659.
- 2-oxoglutarate + (4S)-4-hydroxy-L-glutamate ⇌ L-glutamate + 4-hydroxy-2-oxoglutarate in the cytoplasm. mnxr148082c3 (EC 2.6.1.23), encoded by peg.1473 or peg.1829 or peg.2154 or peg.3209.
- acetyl-CoA + L-glutamate → H(+) + CoA + N-acetyl-L-glutamate in the cytoplasm. mnxr190531c3 (EC 2.3.1.1, 2.3.1.183, 6.3.4.16), encoded by peg.3286 or peg.771 or peg.81.
- N-acetyl-L-glutamyl 5-phosphate + ADP ⇌ ATP + N-acetyl-L-glutamate in the cytoplasm. mnxr95256c3 (EC 2.7.2.8), encoded by peg.1192.
- H(+) + L-ornithine → putrescine + CO2 in the cytoplasm. mnxr102209c3 (EC 4.1.1.17, 4.1.1.19, 4.1.1.86), encoded by peg.1754.
- urea + putrescine ⇌ agmatine + H2O in the cytoplasm. mnxr95554c3 (EC 3.5.3.1, 3.5.3.11), encoded by peg.52.
- L-ornithine → L-proline + NH4(+) in the cytoplasm. mnxr102218c3 (EC 4.3.1.12), encoded by peg.3353.
- (S)-1-pyrroline-5-carboxylate + 2 H(+) + NADPH ⇌ L-proline + NADP(+) in the cytoplasm. mnxr102302c3 (EC 1.5.1.2), encoded by peg.658.
- succinate semialdehyde + NADP(+) + H2O ⇌ 2 H(+) + succinate + NADPH in the cytoplasm. mnxr104541c3 (EC 1.1.1.21, 1.2.1.16, 1.2.1.26, 1.2.1.79), encoded by peg.1927 or peg.3035.
- NADH + 2 H(+) + succinate ⇌ succinate semialdehyde + NAD(+) + H2O in the cytoplasm. mnxr104540c3 (EC 1.2.1.16, 1.2.1.24, 1.2.1.26, 1.2.1.3, 1.2.1.79, 1.2.1.88), encoded by peg.1927 or peg.3035.
- NADH + 4-aminobutanoate + 2 H(+) ⇌ 4-aminobutanal + NAD(+) + H2O in the cytoplasm. mnxr95191c3 (EC 1.2.1.-, 1.2.1.19, 1.2.1.3), encoded by peg.2653.
- H(+) + fumarate + L-arginine ⇌ N-(L-Arginino)succinate in the cytoplasm. mnxr138059c3 (EC 4.3.2.1), encoded by peg.765.
- L-aspartate + ATP + L-citrulline ⇌ diphosphate + N-(L-Arginino)succinate + AMP in the cytoplasm. mnxr138060c3 (EC 6.3.4.5), encoded by peg.2490.
- L-arginine + H2O → NH4(+) + L-citrulline in the cytoplasm. mnxr154721c3 (EC 3.5.3.15, 3.5.3.6), encoded by peg.2212.
- S-methyl-5'-thioadenosine + phosphate ⇌ S-methyl-5-thio-alpha-D-ribose 1-phosphate + adenine in the cytoplasm. mnxr188451c3 (EC 2.4.2.28), encoded by peg.2768.
- S-methyl-5-thio-alpha-D-ribose 1-phosphate ⇌ S-methyl-5-thio-D-ribulose 1-phosphate in the cytoplasm. mnxr188460c3 (EC 5.3.1.23), encoded by peg.1052.
- N-acetyl-L-glutamyl 5-phosphate + H(+) + NADPH → N-acetyl-L-glutamate 5-semialdehyde + NADP(+) + phosphate in the cytoplasm. mnxr95530c3 (EC 1.2.1.38), encoded by peg.3284.
- L-glutamine + 2 ATP + hydrogencarbonate + H2O → carbamoyl phosphate + 2 H(+) + 2 ADP + L-glutamate + phosphate in the cytoplasm. mnxr96485c3 (EC 6.3.4.16, 6.3.5.5), encoded by peg.2491 and peg.2492.
- carbamoyl phosphate + L-ornithine → H(+) + L-citrulline + phosphate in the cytoplasm. mnxr102137c3 (EC 2.1.3.3, 2.1.3.6), encoded by peg.2366.
- L-glutamyl 5-phosphate + H(+) + NADPH → L-glutamate 5-semialdehyde + NADP(+) + phosphate in the cytoplasm. mnxr99896c3 (EC 1.2.1.41), encoded by peg.660.

Genes: peg.659, peg.2366, peg.1754, peg.3353, peg.658, peg.1927, peg.3035, peg.765, peg.2490, peg.1473, peg.1829, peg.2154, peg.3209, peg.2212, peg.2768, peg.1052, peg.3286, peg.771, peg.81, peg.2653, peg.1192, peg.3284, peg.52, peg.2491, peg.2492, peg.660